Reactions with no subsystem in Saccharomyces cerevisiae S288C (part 3 of 10)
Subsystem of The Consensus Genome-Scale Metabolic Model of Yeast (SysBioChalmers/workshops), a genome-scale metabolic model of Saccharomyces cerevisiae S288C. It holds 1869 reactions and 389 genes.

reaction | equation | compartment | EC | gene rule | PMID
r_1037: thioredoxin | hydrogen peroxide + TRX1 => 2 H2O + TRX1 disulphide | nucleus | 1.11.1.15 | (TRX2 and DOT5) or (DOT5 and TRX1) | -
r_2113: spontaneous kynurenic acid to quinaldic acid | kynurenic acid => quinaldic acid | cytoplasm | - | - | -
r_2114: spontaneous 2-amino-3-carboxymuconate-6-semialdehyde to quinolinate | 2-amino-3-carboxymuconate-6-semialdehyde => H2O + quinolinate | cytoplasm | - | - | -
r_2036: quinolinate transport | quinolinate [cytoplasm] <=> quinolinate [mitochondrion] | several | - | - | -
r_2148: 3-hydroxyacyl-thioester dehydratase (trans-but-2-enoyl-ACP) | 3-hydroxybutanoyl-ACP <=> H2O + trans-but-2-enoyl-ACP | mitochondrion | 4.2.1.- | HTD2 | -
r_2149: 3-hydroxyacyl-thioester dehydratase (trans-hex-2-enoyl-ACP) | 3-hydroxyhexanoyl-ACP <=> H2O + trans-hex-2-enoyl-ACP | mitochondrion | 4.2.1.- | HTD2 | -
r_2150: 3-hydroxyacyl-thioester dehydratase (trans-oct-2-enoyl-ACP) | 3-hydroxyoctanoyl-ACP <=> H2O + trans-oct-2-enoyl-ACP | mitochondrion | 4.2.1.- | HTD2 | -
r_2213: fatty-acid--CoA ligase (behenate), ER membrane | CoA + ATP + behenate <=> docosanoyl-CoA + AMP + diphosphate | endoplasmic reticulum membrane | - | FAT1 | -
r_3522: docosanoyl-CoA transport, cytoplasm-ER membrane | docosanoyl-CoA [cytoplasm] <=> docosanoyl-CoA [endoplasmic reticulum membrane] | several | - | - | -
r_2216: fatty-acid--CoA ligase (behenate), lipid particle | CoA + ATP + behenate <=> diphosphate + AMP + docosanoyl-CoA | lipid particle | - | FAT1 | -
r_3598: docosanoyl-CoA transport, lipid particle-cytoplasm | docosanoyl-CoA [lipid particle] <=> docosanoyl-CoA [cytoplasm] | several | - | - | -
r_3613: docosanoyl-CoA transport, cell envelope-cytoplasm | docosanoyl-CoA [cell envelope] <=> docosanoyl-CoA [cytoplasm] | several | - | - | -
r_2248: 2-enoyl-CoA hydratase (3-hydroxydecanoyl-CoA) | H2O + trans-dec-2-enoyl-CoA => (R)-3-hydroxydecanoyl-CoA | peroxisome | 1.1.1.n12, 4.2.1.119 | FOX2 | -
r_2266: 3-hydroxyacyl-CoA dehydrogenase (3-oxodecanoyl-CoA) | (R)-3-hydroxydecanoyl-CoA + NAD => 3-oxodecanoyl-CoA + H+ + NADH | peroxisome | 1.1.1.n12, 4.2.1.119 | FOX2 | -
r_2249: 2-enoyl-CoA hydratase (3-hydroxydodecanoyl-CoA) | H2O + trans-dodec-2-enoyl-CoA => (R)-3-hydroxylauroyl-CoA | peroxisome | 1.1.1.n12, 4.2.1.119 | FOX2 | -
r_2267: 3-hydroxyacyl-CoA dehydrogenase (3-oxododecanoyl-CoA) | (R)-3-hydroxylauroyl-CoA + NAD => 3-oxolauroyl-CoA + H+ + NADH | peroxisome | 1.1.1.n12, 4.2.1.119 | FOX2 | -
r_2250: 2-enoyl-CoA hydratase (3-hydroxytetradecanoyl-CoA) | H2O + trans-tetradec-2-enoyl-CoA => (S)-3-hydroxytetradecanoyl-CoA | peroxisome | 1.1.1.n12, 4.2.1.119 | FOX2 | -
r_0057: 3-hydroxyacyl-CoA dehydrogenase (3-oxotetradecanoyl-CoA) | (S)-3-hydroxytetradecanoyl-CoA + NAD => 3-oxotetradecanoyl-CoA + H+ + NADH | peroxisome | 1.1.1.n12, 4.2.1.119 | FOX2 | -
r_2251: 2-enoyl-CoA hydratase (3-hydroxyhexadecanoyl-CoA) | H2O + hexadec-2-enoyl-CoA => (S)-3-hydroxypalmitoyl-CoA | peroxisome | 1.1.1.n12, 4.2.1.119 | FOX2 | -
r_2268: 3-hydroxyacyl-CoA dehydrogenase (3-oxohexadecanoyl-CoA) | (S)-3-hydroxypalmitoyl-CoA + NAD => 3-oxopalmitoyl-CoA + H+ + NADH | peroxisome | 1.1.1.n12, 4.2.1.119 | FOX2 | -
r_2252: 2-enoyl-CoA hydratase (3-hydroxyoctadecanoyl-CoA) | H2O + trans-octadec-2-enoyl-CoA => 3-hydroxyoctadecanoyl-CoA | peroxisome | 1.1.1.n12, 4.2.1.119 | FOX2 | -
r_2269: 3-hydroxyacyl-CoA dehydrogenase (3-oxooctadecanoyl-CoA) | 3-hydroxyoctadecanoyl-CoA + NAD => 3-oxooctadecanoyl-CoA + H+ + NADH | peroxisome | 1.1.1.n12, 4.2.1.119 | FOX2 | -
r_2253: 2-enoyl-CoA hydratase (3-hydroxyhexacosanoyl-CoA) | H2O + trans-hexacos-2-enoyl-CoA => (S)-3-hydroxyhexacosanoyl-CoA | peroxisome | 1.1.1.n12, 4.2.1.119 | FOX2 | -
r_2270: 3-hydroxyacyl-CoA dehydrogenase (3-oxohexacosanoyl-CoA) | (S)-3-hydroxyhexacosanoyl-CoA + NAD => 3-oxohexacosanoyl-CoA + H+ + NADH | peroxisome | 1.1.1.n12, 4.2.1.119 | FOX2 | -
r_2254: 2-enoyl-CoA hydratase (3-hydroxybutanoyl-CoA) | H2O + but-2-enoyl-CoA => (R)-3-hydroxybutanoyl-CoA | peroxisome | 1.1.1.n12, 4.2.1.119 | FOX2 | -
r_2271: 3-hydroxyacyl-CoA dehydrogenase (3-oxobutanoyl-CoA) | NAD + (R)-3-hydroxybutanoyl-CoA => H+ + NADH + acetoacetyl-CoA | peroxisome | 1.1.1.n12, 4.2.1.119 | FOX2 | -
r_2255: 2-enoyl-CoA hydratase (3-hydroxyhexanoyl-CoA) | H2O + trans-hex-2-enoyl-CoA => (R)-3-hydroxyhexanoyl-CoA | peroxisome | 1.1.1.n12, 4.2.1.119 | FOX2 | -
r_2272: 3-hydroxyacyl-CoA dehydrogenase (3-oxohexanoyl-CoA) | NAD + (R)-3-hydroxyhexanoyl-CoA => H+ + NADH + 3-oxohexanoyl-CoA | peroxisome | 1.1.1.n12, 4.2.1.119 | FOX2 | -
r_2256: 2-enoyl-CoA hydratase (3-hydroxyoctanoyl-CoA) | H2O + trans-oct-2-enoyl-CoA => (R)-3-hydroxyoctanoyl-CoA | peroxisome | 1.1.1.n12, 4.2.1.119 | FOX2 | -
r_2273: 3-hydroxyacyl-CoA dehydrogenase (3-oxooctanoyl-CoA) | NAD + (R)-3-hydroxyoctanoyl-CoA => H+ + NADH + 3-oxooctanoyl-CoA | peroxisome | 1.1.1.n12, 4.2.1.119 | FOX2 | -
r_2257: 2-enoyl-CoA hydratase (3-hydroxyicosanoyl-CoA) | H2O + trans-icos-2-enoyl-CoA => (R)-3-hydroxyicosanoyl-CoA | peroxisome | 1.1.1.n12, 4.2.1.119 | FOX2 | -
r_2274: 3-hydroxyacyl-CoA dehydrogenase (3-oxoicosanoyl-CoA) | NAD + (R)-3-hydroxyicosanoyl-CoA => H+ + NADH + 3-oxoicosanoyl-CoA | peroxisome | 1.1.1.n12, 4.2.1.119 | FOX2 | -
r_2258: 2-enoyl-CoA hydratase (3-hydroxydocosanoyl-CoA) | H2O + trans-docos-2-enoyl-CoA => (R)-3-hydroxydocosanoyl-CoA | peroxisome | 1.1.1.n12, 4.2.1.119 | FOX2 | -
r_2275: 3-hydroxyacyl-CoA dehydrogenase (3-oxodocosanoyl-CoA) | NAD + (R)-3-hydroxydocosanoyl-CoA => H+ + NADH + 3-oxodocosanoyl-CoA | peroxisome | 1.1.1.n12, 4.2.1.119 | FOX2 | -
r_2259: 2-enoyl-CoA hydratase (3-hydroxytetracosanoyl-CoA) | H2O + trans-tetracos-2-enoyl-CoA => (R)-3-hydroxytetracosanoyl-CoA | peroxisome | 1.1.1.n12, 4.2.1.119 | FOX2 | -
r_2276: 3-hydroxyacyl-CoA dehydrogenase (3-oxotetracosanoyl-CoA) | NAD + (R)-3-hydroxytetracosanoyl-CoA => H+ + NADH + 3-oxotetracosanoyl-CoA | peroxisome | 1.1.1.n12, 4.2.1.119 | FOX2 | -
r_2260: 2-enoyl-CoA hydratase (3-hydroxy-cis-hexadec-9-enoyl-CoA) | H2O + trans-2,cis-9-hexadecadienoyl-CoA => (R)-3-hydroxy-cis-hexadec-9-enoyl-CoA | peroxisome | 1.1.1.n12, 4.2.1.119 | FOX2 | -
r_2277: 3-hydroxyacyl-CoA dehydrogenase (3-oxo-cis-hexadec-9-enoyl-CoA) | NAD + (R)-3-hydroxy-cis-hexadec-9-enoyl-CoA => H+ + NADH + 3-oxo-cis-hexadec-9-enoyl-CoA | peroxisome | 1.1.1.n12, 4.2.1.119 | FOX2 | -
r_2261: 2-enoyl-CoA hydratase (3-hydroxy-cis-tetradec-7-enoyl-CoA) | H2O + trans-2,cis-7-tetradecadienoyl-CoA => (R)-3-hydroxy-cis-tetradec-7-enoyl-CoA | peroxisome | 1.1.1.n12, 4.2.1.119 | FOX2 | -
r_2278: 3-hydroxyacyl-CoA dehydrogenase (3-oxo-cis-tetradec-7-enoyl-CoA) | NAD + (R)-3-hydroxy-cis-tetradec-7-enoyl-CoA => H+ + NADH + 3-oxo-cis-tetradec-7-enoyl-CoA | peroxisome | 1.1.1.n12, 4.2.1.119 | FOX2 | -
r_2262: 2-enoyl-CoA hydratase (3-hydroxy-cis-dodec-5-enoyl-CoA) | H2O + trans-2,cis-5-dodecadienoyl-CoA => (R)-3-hydroxy-cis-dodec-5-enoyl-CoA | peroxisome | 1.1.1.n12, 4.2.1.119 | FOX2 | -
r_2279: 3-hydroxyacyl-CoA dehydrogenase (3-oxo-cis-dodec-5-enoyl-CoA) | NAD + (R)-3-hydroxy-cis-dodec-5-enoyl-CoA => H+ + NADH + 3-oxo-cis-dodec-5-enoyl-CoA | peroxisome | 1.1.1.n12, 4.2.1.119 | FOX2 | -
r_2263: 2-enoyl-CoA hydratase (3-hydroxy-cis-octadec-9-enoyl-CoA) | H2O + trans-2,cis-9-octadecadienoyl-CoA => (R)-3-hydroxy-cis-octadec-9-enoyl-CoA | peroxisome | 1.1.1.n12, 4.2.1.119 | FOX2 | -
r_2280: 3-hydroxyacyl-CoA dehydrogenase (3-oxo-cis-octadec-9-enoyl-CoA) | NAD + (R)-3-hydroxy-cis-octadec-9-enoyl-CoA => H+ + NADH + 3-oxo-cis-octadec-9-enoyl-CoA | peroxisome | 1.1.1.n12, 4.2.1.119 | FOX2 | -
r_2264: 2-enoyl-CoA hydratase (3-hydroxy-cis-hexadec-7-enoyl-CoA) | H2O + trans-2,cis-7-hexadecadienoyl-CoA => (R)-3-hydroxy-cis-hexadec-7-enoyl-CoA | peroxisome | 1.1.1.n12, 4.2.1.119 | FOX2 | -
r_2281: 3-hydroxyacyl-CoA dehydrogenase (3-oxo-cis-hexadec-7-enoyl-CoA) | NAD + (R)-3-hydroxy-cis-hexadec-7-enoyl-CoA => H+ + NADH + 3-oxo-cis-hexadec-7-enoyl-CoA | peroxisome | 1.1.1.n12, 4.2.1.119 | FOX2 | -
r_2265: 2-enoyl-CoA hydratase (3-hydroxy-cis-tetradec-5-enoyl-CoA) | H2O + trans-2,cis-5-tetradecadienoyl-CoA => (R)-3-hydroxy-cis-tetradec-5-enoyl-CoA | peroxisome | 1.1.1.n12, 4.2.1.119 | FOX2 | -
r_2282: 3-hydroxyacyl-CoA dehydrogenase (3-oxo-cis-tetradec-5-enoyl-CoA) | NAD + (R)-3-hydroxy-cis-tetradec-5-enoyl-CoA => H+ + NADH + 3-oxo-cis-tetradec-5-enoyl-CoA | peroxisome | 1.1.1.n12, 4.2.1.119 | FOX2 | -
r_2301: delta(3,5)-delta(2,4)-dienoyl-CoA isomerase (trans-3,cis-5-dodecadienoyl-CoA) | trans-3,cis-5-dodecadienoyl-CoA => trans-2,trans-4-dodecadienoyl-CoA | peroxisome | 5.3.3.- | DCI1 | -
r_2302: delta(3,5)-delta(2,4)-dienoyl-CoA isomerase (trans-3,cis-5-tetradecadienoyl-CoA) | trans-3,cis-5-tetradecadienoyl-CoA => trans-2,trans-4-tetradecadienoyl-CoA | peroxisome | 5.3.3.- | DCI1 | -
r_3216: PI 3,5-P2 phosphatase (1-16:0, 2-16:1), vacuolar membrane | H2O + 1-phosphatidyl-1D-myo-inositol 3,5-bisphosphate (1-16:0, 2-16:1) => phosphate + 1-phosphatidyl-1D-myo-inositol 3-phosphate (1-16:0, 2-16:1) | vacuolar membrane | 3.1.3.- | VAC14 and FIG4 | -
r_3861: 1-phosphatidyl-1D-myo-inositol 3-phosphate (1-16:0, 2-16:1) transport, vacuolar membrane-ER membrane | 1-phosphatidyl-1D-myo-inositol 3-phosphate (1-16:0, 2-16:1) [vacuolar membrane] <=> 1-phosphatidyl-1D-myo-inositol 3-phosphate (1-16:0, 2-16:1) [endoplasmic reticulum membrane] | several | - | - | -
r_3941: 1-phosphatidyl-1D-myo-inositol 3-phosphate (1-16:0, 2-16:1) transport, vacuolar membrane-Golgi membrane | 1-phosphatidyl-1D-myo-inositol 3-phosphate (1-16:0, 2-16:1) [vacuolar membrane] <=> 1-phosphatidyl-1D-myo-inositol 3-phosphate (1-16:0, 2-16:1) [Golgi membrane] | several | - | - | -
r_3217: PI 3,5-P2 phosphatase (1-16:1, 2-16:1), vacuolar membrane | H2O + 1-phosphatidyl-1D-myo-inositol 3,5-bisphosphate (1-16:1, 2-16:1) => phosphate + 1-phosphatidyl-1D-myo-inositol 3-phosphate (1-16:1, 2-16:1) | vacuolar membrane | 3.1.3.- | VAC14 and FIG4 | -
r_3862: 1-phosphatidyl-1D-myo-inositol 3-phosphate (1-16:1, 2-16:1) transport, vacuolar membrane-ER membrane | 1-phosphatidyl-1D-myo-inositol 3-phosphate (1-16:1, 2-16:1) [vacuolar membrane] <=> 1-phosphatidyl-1D-myo-inositol 3-phosphate (1-16:1, 2-16:1) [endoplasmic reticulum membrane] | several | - | - | -
r_3942: 1-phosphatidyl-1D-myo-inositol 3-phosphate (1-16:1, 2-16:1) transport, vacuolar membrane-Golgi membrane | 1-phosphatidyl-1D-myo-inositol 3-phosphate (1-16:1, 2-16:1) [vacuolar membrane] <=> 1-phosphatidyl-1D-myo-inositol 3-phosphate (1-16:1, 2-16:1) [Golgi membrane] | several | - | - | -
r_3218: PI 3,5-P2 phosphatase (1-18:0, 2-16:1), vacuolar membrane | H2O + 1-phosphatidyl-1D-myo-inositol 3,5-bisphosphate (1-18:0, 2-16:1) => phosphate + 1-phosphatidyl-1D-myo-inositol 3-phosphate (1-18:0, 2-16:1) | vacuolar membrane | 3.1.3.- | VAC14 and FIG4 | -
r_3863: 1-phosphatidyl-1D-myo-inositol 3-phosphate (1-18:0, 2-16:1) transport, vacuolar membrane-ER membrane | 1-phosphatidyl-1D-myo-inositol 3-phosphate (1-18:0, 2-16:1) [vacuolar membrane] <=> 1-phosphatidyl-1D-myo-inositol 3-phosphate (1-18:0, 2-16:1) [endoplasmic reticulum membrane] | several | - | - | -
r_3943: 1-phosphatidyl-1D-myo-inositol 3-phosphate (1-18:0, 2-16:1) transport, vacuolar membrane-Golgi membrane | 1-phosphatidyl-1D-myo-inositol 3-phosphate (1-18:0, 2-16:1) [vacuolar membrane] <=> 1-phosphatidyl-1D-myo-inositol 3-phosphate (1-18:0, 2-16:1) [Golgi membrane] | several | - | - | -
r_3219: PI 3,5-P2 phosphatase (1-18:1, 2-16:1), vacuolar membrane | H2O + 1-phosphatidyl-1D-myo-inositol 3,5-bisphosphate (1-18:1, 2-16:1) => phosphate + 1-phosphatidyl-1D-myo-inositol 3-phosphate (1-18:1, 2-16:1) | vacuolar membrane | 3.1.3.- | VAC14 and FIG4 | -
r_3864: 1-phosphatidyl-1D-myo-inositol 3-phosphate (1-18:1, 2-16:1) transport, vacuolar membrane-ER membrane | 1-phosphatidyl-1D-myo-inositol 3-phosphate (1-18:1, 2-16:1) [vacuolar membrane] <=> 1-phosphatidyl-1D-myo-inositol 3-phosphate (1-18:1, 2-16:1) [endoplasmic reticulum membrane] | several | - | - | -
r_3944: 1-phosphatidyl-1D-myo-inositol 3-phosphate (1-18:1, 2-16:1) transport, vacuolar membrane-Golgi membrane | 1-phosphatidyl-1D-myo-inositol 3-phosphate (1-18:1, 2-16:1) [vacuolar membrane] <=> 1-phosphatidyl-1D-myo-inositol 3-phosphate (1-18:1, 2-16:1) [Golgi membrane] | several | - | - | -
r_3220: PI 3,5-P2 phosphatase (1-16:0, 2-18:1), vacuolar membrane | H2O + 1-phosphatidyl-1D-myo-inositol 3,5-bisphosphate (1-16:0, 2-18:1) => phosphate + 1-phosphatidyl-1D-myo-inositol 3-phosphate (1-16:0, 2-18:1) | vacuolar membrane | 3.1.3.- | VAC14 and FIG4 | -
r_3865: 1-phosphatidyl-1D-myo-inositol 3-phosphate (1-16:0, 2-18:1) transport, vacuolar membrane-ER membrane | 1-phosphatidyl-1D-myo-inositol 3-phosphate (1-16:0, 2-18:1) [vacuolar membrane] <=> 1-phosphatidyl-1D-myo-inositol 3-phosphate (1-16:0, 2-18:1) [endoplasmic reticulum membrane] | several | - | - | -
r_3945: 1-phosphatidyl-1D-myo-inositol 3-phosphate (1-16:0, 2-18:1) transport, vacuolar membrane-Golgi membrane | 1-phosphatidyl-1D-myo-inositol 3-phosphate (1-16:0, 2-18:1) [vacuolar membrane] <=> 1-phosphatidyl-1D-myo-inositol 3-phosphate (1-16:0, 2-18:1) [Golgi membrane] | several | - | - | -
r_3221: PI 3,5-P2 phosphatase (1-16:1, 2-18:1), vacuolar membrane | H2O + 1-phosphatidyl-1D-myo-inositol 3,5-bisphosphate (1-16:1, 2-18:1) => phosphate + 1-phosphatidyl-1D-myo-inositol 3-phosphate (1-16:1, 2-18:1) | vacuolar membrane | 3.1.3.- | VAC14 and FIG4 | -
r_3866: 1-phosphatidyl-1D-myo-inositol 3-phosphate (1-16:1, 2-18:1) transport, vacuolar membrane-ER membrane | 1-phosphatidyl-1D-myo-inositol 3-phosphate (1-16:1, 2-18:1) [vacuolar membrane] <=> 1-phosphatidyl-1D-myo-inositol 3-phosphate (1-16:1, 2-18:1) [endoplasmic reticulum membrane] | several | - | - | -
r_3946: 1-phosphatidyl-1D-myo-inositol 3-phosphate (1-16:1, 2-18:1) transport, vacuolar membrane-Golgi membrane | 1-phosphatidyl-1D-myo-inositol 3-phosphate (1-16:1, 2-18:1) [vacuolar membrane] <=> 1-phosphatidyl-1D-myo-inositol 3-phosphate (1-16:1, 2-18:1) [Golgi membrane] | several | - | - | -
r_3222: PI 3,5-P2 phosphatase (1-18:0, 2-18:1), vacuolar membrane | H2O + 1-phosphatidyl-1D-myo-inositol 3,5-bisphosphate (1-18:0, 2-18:1) => phosphate + 1-phosphatidyl-1D-myo-inositol 3-phosphate (1-18:0, 2-18:1) | vacuolar membrane | 3.1.3.- | VAC14 and FIG4 | -
r_3867: 1-phosphatidyl-1D-myo-inositol 3-phosphate (1-18:0, 2-18:1) transport, vacuolar membrane-ER membrane | 1-phosphatidyl-1D-myo-inositol 3-phosphate (1-18:0, 2-18:1) [vacuolar membrane] <=> 1-phosphatidyl-1D-myo-inositol 3-phosphate (1-18:0, 2-18:1) [endoplasmic reticulum membrane] | several | - | - | -
r_3947: 1-phosphatidyl-1D-myo-inositol 3-phosphate (1-18:0, 2-18:1) transport, vacuolar membrane-Golgi membrane | 1-phosphatidyl-1D-myo-inositol 3-phosphate (1-18:0, 2-18:1) [vacuolar membrane] <=> 1-phosphatidyl-1D-myo-inositol 3-phosphate (1-18:0, 2-18:1) [Golgi membrane] | several | - | - | -
r_3223: PI 3,5-P2 phosphatase (1-18:1, 2-18:1), vacuolar membrane | H2O + 1-phosphatidyl-1D-myo-inositol 3,5-bisphosphate (1-18:1, 2-18:1) => phosphate + 1-phosphatidyl-1D-myo-inositol 3-phosphate (1-18:1, 2-18:1) | vacuolar membrane | 3.1.3.- | VAC14 and FIG4 | -
r_3868: 1-phosphatidyl-1D-myo-inositol 3-phosphate (1-18:1, 2-18:1) transport, vacuolar membrane-ER membrane | 1-phosphatidyl-1D-myo-inositol 3-phosphate (1-18:1, 2-18:1) [vacuolar membrane] <=> 1-phosphatidyl-1D-myo-inositol 3-phosphate (1-18:1, 2-18:1) [endoplasmic reticulum membrane] | several | - | - | -
r_3948: 1-phosphatidyl-1D-myo-inositol 3-phosphate (1-18:1, 2-18:1) transport, vacuolar membrane-Golgi membrane | 1-phosphatidyl-1D-myo-inositol 3-phosphate (1-18:1, 2-18:1) [vacuolar membrane] <=> 1-phosphatidyl-1D-myo-inositol 3-phosphate (1-18:1, 2-18:1) [Golgi membrane] | several | - | - | -
r_3240: lysoPA phosphatase (16:0), cytoplasm | H2O + 1-acyl-sn-glycerol 3-phosphate (16:0) => phosphate + 1-monoglyceride (16:0) | cytoplasm | - | PHM8 | -
r_3241: lysoPA phosphatase (16:1), cytoplasm | H2O + 1-acyl-sn-glycerol 3-phosphate (16:1) => phosphate + 1-monoglyceride (16:1) | cytoplasm | - | PHM8 | -
r_3242: lysoPA phosphatase (18:0), cytoplasm | H2O + 1-acyl-sn-glycerol 3-phosphate (18:0) => phosphate + 1-monoglyceride (18:0) | cytoplasm | - | PHM8 | -
r_3243: lysoPA phosphatase (18:1), cytoplasm | H2O + 1-acyl-sn-glycerol 3-phosphate (18:1) => phosphate + 1-monoglyceride (18:1) | cytoplasm | - | PHM8 | -
r_3248: lysoPA phosphatase (16:0), Golgi membrane | H2O + 1-acyl-sn-glycerol 3-phosphate (16:0) => phosphate + 1-monoglyceride (16:0) | Golgi membrane | 3.1.3.-, 3.1.3.4 | LPP1 | -
r_3249: lysoPA phosphatase (16:1), Golgi membrane | H2O + 1-acyl-sn-glycerol 3-phosphate (16:1) => phosphate + 1-monoglyceride (16:1) | Golgi membrane | 3.1.3.-, 3.1.3.4 | LPP1 | -
r_3250: lysoPA phosphatase (18:0), Golgi membrane | H2O + 1-acyl-sn-glycerol 3-phosphate (18:0) => phosphate + 1-monoglyceride (18:0) | Golgi membrane | 3.1.3.-, 3.1.3.4 | LPP1 | -
r_3251: lysoPA phosphatase (18:1), Golgi membrane | H2O + 1-acyl-sn-glycerol 3-phosphate (18:1) => phosphate + 1-monoglyceride (18:1) | Golgi membrane | 3.1.3.-, 3.1.3.4 | LPP1 | -
r_1028: taurcholate via ABC system | ATP [cytoplasm] + H2O [cytoplasm] + taurocholic acid [cytoplasm] => ADP [cytoplasm] + H+ [cytoplasm] + phosphate [cytoplasm] + taurocholic acid [vacuole] | several | - | YBT1 | -
r_1096: (R)-mevalonate transport | (R)-mevalonate [extracellular] <=> (R)-mevalonate [cytoplasm] | several | - | - | -
r_1097: (R,R)-butanediol transport | (R,R)-2,3-butanediol [cytoplasm] <=> (R,R)-2,3-butanediol [extracellular] | several | - | - | -
r_1101: 4-aminobutyrate transport | gamma-aminobutyrate [extracellular] + H+ [extracellular] => gamma-aminobutyrate [cytoplasm] + H+ [cytoplasm] | several | - | UGA4 or PUT4 | -
r_1102: 5-aminolevulinate transport | 5-aminolevulinate [extracellular] + H+ [extracellular] => 5-aminolevulinate [cytoplasm] + H+ [cytoplasm] | several | - | UGA4 | -
r_1622: 5-aminolevulinate transport | 5-aminolevulinate [cytoplasm] <=> 5-aminolevulinate [mitochondrion] | several | - | - | -
r_1103: 5-formyltetrahydrofolic acid transport | 5-formyltetrahydrofolic acid [extracellular] <=> 5-formyltetrahydrofolic acid [cytoplasm] | several | - | - | -
r_1624: 5-formyltetrahydrofolate:10-formyltetrahydrofolate isomerase | 5-formyltetrahydrofolic acid + ATP + H2O => 10-formyl-THF + ADP + H+ + phosphate | cytoplasm | - | FAU1 | -
r_0695: L-tyrosine N-formyltransferase | 10-formyl-THF + L-tyrosine => H+ + N-formyl-L-tyrosine + THF | cytoplasm | - | DIT1 | -
r_1104: 8-Amino-7-oxononanoate transport | 8-amino-7-oxononanoate [extracellular] + H+ [extracellular] <=> 8-amino-7-oxononanoate [cytoplasm] + H+ [cytoplasm] | several | - | BIO5 | -
r_1108: adenine transport | adenine [extracellular] + H+ [extracellular] => adenine [cytoplasm] + H+ [cytoplasm] | several | - | FCY2 or FCY21 or FCY22 or TPN1 | -
r_1640: adenine transport | adenine [cytoplasm] <=> adenine [mitochondrion] | several | - | - | -
r_1109: adenosine transport | adenosine [extracellular] + H+ [extracellular] => adenosine [cytoplasm] + H+ [cytoplasm] | several | - | FUN26 | -
r_1110: ADP/ATP transporter | ADP [cytoplasm] + ATP [mitochondrion] <=> ADP [mitochondrion] + ATP [cytoplasm] | several | - | PET9 or AAC3 or AAC1 | -
r_1111: ADP/ATP transporter | ADP [peroxisome] + ATP [cytoplasm] + H+ [peroxisome] => ADP [cytoplasm] + ATP [peroxisome] + H+ [cytoplasm] | several | - | ANT1 | -
r_1113: allantoate uniport | allantoate [extracellular] => allantoate [cytoplasm] | several | - | DAL5 | -
r_1114: allantoin uniport | allantoin [extracellular] => allantoin [cytoplasm] | several | - | DAL4 | -
r_1115: ammonia transport | ammonium [extracellular] <=> ammonium [cytoplasm] | several | - | ATO3 or MEP1 or MEP2 or MEP3 | -
r_1116: AMP/ATP transporter | AMP [peroxisome] + ATP [cytoplasm] + H+ [peroxisome] => AMP [cytoplasm] + ATP [peroxisome] + H+ [cytoplasm] | several | - | ANT1 | -
r_1119: biotin uptake | biotin [extracellular] + H+ [extracellular] => biotin [cytoplasm] + H+ [cytoplasm] | several | - | VHT1 | -
r_1129: coenzyme A transport | CoA [cytoplasm] => CoA [mitochondrion] | several | - | LEU5 | -
r_1130: CTP transport | CMP [mitochondrion] + CTP [cytoplasm] + H+ [cytoplasm] => CMP [cytoplasm] + CTP [mitochondrion] + H+ [mitochondrion] | several | - | RIM2 | -
r_3960: CTP transport, mitochondrion-mitochondrial membrane | CTP [mitochondrion] <=> CTP [mitochondrial membrane] | several | - | - | -
r_4251: CTP:phosphatidate cytidyltransferase | CTP + phosphatidate <=> diphosphate + H+ + CDP-diacylglycerol | mitochondrion | 2.7.7.41 | TAM41 | -
r_1131: CTP/CMP antiport | CMP [mitochondrion] + CTP [cytoplasm] + 2 H+ [cytoplasm] => CMP [cytoplasm] + CTP [mitochondrion] + 2 H+ [mitochondrion] | several | - | RIM2 | -
r_1132: cytidine transport | cytidine [extracellular] + H+ [extracellular] => cytidine [cytoplasm] + H+ [cytoplasm] | several | - | FUN26 | -
r_1133: cytosine transport | cytosine [extracellular] + H+ [extracellular] => cytosine [cytoplasm] + H+ [cytoplasm] | several | - | FCY2 or FCY21 or FCY22 or TPN1 | -
r_1136: D-lactate transport | (R)-lactate [extracellular] + H+ [extracellular] <=> (R)-lactate [cytoplasm] + H+ [cytoplasm] | several | - | JEN1 | -
r_1137: D-lactate transport | (R)-lactate [cytoplasm] + H+ [cytoplasm] => (R)-lactate [mitochondrion] + H+ [mitochondrion] | several | - | - | -
r_4236: (R)-lactate hydro-lyase | (R)-lactate + H+ <=> H2O + methylglyoxal | cytoplasm | 4.2.1.130 | HSP31 or SNO4 or HSP33 or HSP32 | -
r_1146: episterol transport | episterol [extracellular] <=> episterol [cytoplasm] | several | - | PDR11 or AUS1 | -
r_3549: episterol transport, cytoplasm-ER membrane | episterol [cytoplasm] <=> episterol [endoplasmic reticulum membrane] | several | - | - | -
r_3717: episterol transport, ER membrane-lipid particle | episterol [endoplasmic reticulum membrane] <=> episterol [lipid particle] | several | - | - | -
r_1147: ergosterol transport | ergosterol [extracellular] <=> ergosterol [cytoplasm] | several | - | PDR11 or AUS1 | -
r_1068: UDP-glucose:ergosterol glucosyltransferase | ergosterol + UDP-D-glucose => ergosterol 3-beta-D-glucoside + H+ + UDP | cytoplasm | 2.4.1.173 | ATG26 | -
r_1148: ergosterol transport | ergosterol [cell envelope] <=> ergosterol [cytoplasm] | several | - | PDR11 or AUS1 | -
r_1758: ergosterol transport | ergosterol [endoplasmic reticulum] <=> ergosterol [cytoplasm] | several | - | - | -
r_1759: ergosterol transport | ergosterol [cytoplasm] <=> ergosterol [lipid particle] | several | - | - | -
r_1760: ergosterol transport | ergosterol [cytoplasm] <=> ergosterol [cell envelope] | several | - | - | -
r_3552: ergosterol transport, cytoplasm-ER membrane | ergosterol [cytoplasm] <=> ergosterol [endoplasmic reticulum membrane] | several | - | - | -
r_3939: ergosterol transport, ER-ER membrane | ergosterol [endoplasmic reticulum] <=> ergosterol [endoplasmic reticulum membrane] | several | - | - | -
r_4063: lipid backbone pseudoreaction | 0.0069103 1-phosphatidyl-1D-myo-inositol backbone + 0.0265829 ergosterol + 0.0068058 ergosterol ester backbone + 0.0014801 fatty acid backbone + 0.0059508 phosphatidyl-L-serine backbone + 0.025783 phosphatidylcholine backbone + 0.0069293 phosphatidylethanolamine backbone + 0.0068571 triglyceride backbone => lipid backbone | cytoplasm | - | - | -
r_1149: ethanolamine transport | ethanolamine [extracellular] <=> ethanolamine [cytoplasm] | several | - | - | -
r_1151: fadH2 transport | FADH2 [mitochondrion] => FADH2 [cytoplasm] | several | - | FLX1 | -
r_1161: fecosterol transport | fecosterol [extracellular] <=> fecosterol [cytoplasm] | several | - | PDR11 or AUS1 | -
r_1162: fecosterol transport | fecosterol [cell envelope] <=> fecosterol [cytoplasm] | several | - | PDR11 or AUS1 | -
r_3550: fecosterol transport, cytoplasm-ER membrane | fecosterol [cytoplasm] <=> fecosterol [endoplasmic reticulum membrane] | several | - | - | -
r_3718: fecosterol transport, ER membrane-lipid particle | fecosterol [endoplasmic reticulum membrane] <=> fecosterol [lipid particle] | several | - | - | -
r_1164: folic acid transport | folate [extracellular] <=> folate [cytoplasm] | several | - | - | -
r_1167: glutathione transport | glutathione [extracellular] => glutathione [cytoplasm] | several | - | OPT1 | -
r_0964: reduced glutathione via ABC system | ATP [cytoplasm] + glutathione [cytoplasm] + H2O [cytoplasm] => ADP [cytoplasm] + glutathione [vacuole] + H+ [cytoplasm] + phosphate [cytoplasm] | several | - | YCF1 | -
r_1168: glutathione transport | glutathione [cytoplasm] <=> glutathione [vacuole] | several | - | YCF1 or BPT1 | -
r_4171: (5-glutamyl)-peptide:amino-acid 5-glutamyltransferase | glutathione + H2O => L-cysteinylglycine + L-glutamate | cytoplasm | 3.4.-.- | DUG2 and DUG3 | -
r_4188: Glutathione-specific gamma-glutamylcyclotransferase (Gamma-GCG) (EC 4.3.2.-) | glutathione => L-cysteinylglycine + 5-oxo-L-proline | cytoplasm | 4.3.2.- | GCG1 | -
r_4205: 5-oxo-L-proline amidohydrolase (ATP-hydrolysing) | ATP + 2 H2O + 5-oxo-L-proline => ADP + H+ + L-glutamate + phosphate | cytoplasm | 3.5.2.9 | OXP1 | -
r_4200: Glutathione S-transferase 1 (EC 2.5.1.18) (GST-I) | glutathione + RX <=> HX + R-S-glutathione | cytoplasm | 2.5.1.18 | GTO3 or ECM4 | -
r_4208: glutathione:dehydroascorbate oxidoreductase | 2 glutathione + dehydroascorbate <=> glutathione disulfide + ascorbate | cytoplasm | 2.5.1.18, 1.8.5.1 | ECM4 | -
r_1169: glycero-3-phospho-1-inositol transport | 1-(sn-glycero-3-phospho)-1D-myo-inositol [extracellular] <=> 1-(sn-glycero-3-phospho)-1D-myo-inositol [cytoplasm] | several | - | GIT1 | -
r_3607: 1-(sn-glycero-3-phospho)-1D-myo-inositol transport, cell envelope-cytoplasm | 1-(sn-glycero-3-phospho)-1D-myo-inositol [cell envelope] <=> 1-(sn-glycero-3-phospho)-1D-myo-inositol [cytoplasm] | several | - | - | -
r_1170: glycero-3-phosphocholine transport | sn-glycero-3-phosphocholine [extracellular] <=> sn-glycero-3-phosphocholine [cytoplasm] | several | - | GIT1 | -
r_3570: sn-glycero-3-phosphocholine transport, ER membrane-cytoplasm | sn-glycero-3-phosphocholine [endoplasmic reticulum membrane] <=> sn-glycero-3-phosphocholine [cytoplasm] | several | - | - | -
r_3606: sn-glycero-3-phosphocholine transport, cell envelope-cytoplasm | sn-glycero-3-phosphocholine [cell envelope] <=> sn-glycero-3-phosphocholine [cytoplasm] | several | - | - | -
r_1174: glycogen vacuolar 'transport' via autophagy | glycogen [cytoplasm] => glycogen [vacuole] | several | - | - | -
r_1175: GTP/GDP translocase | GDP [mitochondrion] + GTP [cytoplasm] + H+ [cytoplasm] => GDP [cytoplasm] + GTP [mitochondrion] + H+ [mitochondrion] | several | - | GGC1 | -
r_1176: guanine transport | guanine [extracellular] + H+ [extracellular] <=> guanine [cytoplasm] + H+ [cytoplasm] | several | - | FCY2 or FCY21 or FCY22 or TPN1 | -
r_1819: guanine transport | guanine [cytoplasm] <=> guanine [mitochondrion] | several | - | - | -
r_1177: inositol transport | H+ [extracellular] + myo-inositol [extracellular] => H+ [cytoplasm] + myo-inositol [cytoplasm] | several | - | ITR1 or ITR2 | -
r_3546: myo-inositol transport, cytoplasm-ER membrane | myo-inositol [cytoplasm] <=> myo-inositol [endoplasmic reticulum membrane] | several | - | - | -
r_1178: iron (II) transport | iron(2+) [extracellular] => iron(2+) [cytoplasm] | several | - | FET4 or FET3 | -
r_1182: isopentenyl diphosphate transport | isopentenyl diphosphate [cytoplasm] <=> isopentenyl diphosphate [mitochondrion] | several | - | - | -
r_1183: L-alanine transport | H+ [extracellular] + L-alanine [extracellular] <=> H+ [cytoplasm] + L-alanine [cytoplasm] | several | - | BAP2 or AGP1 or BAP3 or GAP1 or TAT2 or PUT4 or DIP5 | -
r_0094: 8-amino-7-oxononanoate synthase | L-alanine + pimeloyl-CoA => 8-amino-7-oxononanoate + CO2 + CoA + 4 H+ | cytoplasm | - | YAR069W-A or YHR214W-F | -
r_1184: L-arganine transport | H+ [extracellular] + L-arginine [extracellular] <=> H+ [cytoplasm] + L-arginine [cytoplasm] | several | - | CAN1 or GAP1 or ALP1 | -
r_1185: L-arganine transport | H+ [vacuole] + L-arginine [cytoplasm] => H+ [cytoplasm] + L-arginine [vacuole] | several | - | YPQ1 or VBA2 | -
r_4161: Probable vacuolar amino acid transporter YPQ3 (PQ-loop repeat-containing protein 3) (Protein RTC2) (Restriction of telomere capping protein 2) | L-arginine [vacuole] <=> L-arginine [cytoplasm] | several | - | RTC2 or YPQ2 | -
r_1657: arginine transport | H+ [cytoplasm] + L-arginine [cytoplasm] => H+ [mitochondrion] + L-arginine [mitochondrion] | several | - | - | -
r_4366: ATP:L-arginine Nomega-phosphotransferase | ADP + H+ + N(omega)-phospho-L-arginine <=> ATP + L-arginine | cytoplasm | 2.7.3.3 | - | -
r_1186: L-asparagine transport | H+ [extracellular] + L-asparagine [extracellular] <=> H+ [cytoplasm] + L-asparagine [cytoplasm] | several | - | AGP1 or GNP1 or GAP1 or DIP5 | -
r_1187: L-asparagine transport | H+ [vacuole] + L-asparagine [cytoplasm] => H+ [cytoplasm] + L-asparagine [vacuole] | several | - | AVT1 | -
r_1658: asparagine transport | L-asparagine [cytoplasm] => L-asparagine [mitochondrion] | several | - | - | -
r_1191: L-carnitine transport | (R)-carnitine [extracellular] <=> (R)-carnitine [cytoplasm] | several | - | AGP2 | -
r_1673: carnitine transport | (R)-carnitine [cytoplasm] => (R)-carnitine [peroxisome] | several | - | - | -
r_1674: carnitine-acetylcarnitine carrier | (R)-carnitine [cytoplasm] + O-acetylcarnitine [peroxisome] => (R)-carnitine [peroxisome] + O-acetylcarnitine [cytoplasm] | several | - | - | -
r_1120: carnithine-acetylcarnithine carrier | (R)-carnitine [mitochondrion] + O-acetylcarnitine [cytoplasm] => (R)-carnitine [cytoplasm] + O-acetylcarnitine [mitochondrion] | several | - | CRC1 | -
r_1976: O-acetylcarnintine transport into mitochondria | O-acetylcarnitine [cytoplasm] => O-acetylcarnitine [mitochondrion] | several | - | - | -
r_1193: L-cystine transport | H+ [vacuole] + L-cystine [vacuole] => H+ [cytoplasm] + L-cystine [cytoplasm] | several | - | ERS1 | -
r_1199: L-glutamine transport | H+ [extracellular] + L-glutamine [extracellular] <=> H+ [cytoplasm] + L-glutamine [cytoplasm] | several | - | AGP1 or GNP1 or GAP1 or DIP5 | -
r_0475: glutaminase | H2O + L-glutamine => ammonium + L-glutamate | cytoplasm | - | SNO3 or SNO2 | -
r_1197: L-glutamine transport | H+ [vacuole] + L-glutamine [cytoplasm] => H+ [cytoplasm] + L-glutamine [vacuole] | several | - | AVT1 | -
r_1892: L-glutamine transport | L-glutamine [cytoplasm] <=> L-glutamine [nucleus] | several | - | - | -
r_1201: L-histidine transport | H+ [extracellular] + L-histidine [extracellular] <=> H+ [cytoplasm] + L-histidine [cytoplasm] | several | - | TAT1 or HIP1 or GAP1 | -
r_0541: hnRNP arginine N-methyltransferase | L-histidine + S-adenosyl-L-methionine => H+ + N(pros)-methyl-L-histidine + S-adenosyl-L-homocysteine | cytoplasm | 2.1.1.- | HMT1 | -
r_1200: L-histidine transport, vacuolar | H+ [vacuole] + L-histidine [cytoplasm] => H+ [cytoplasm] + L-histidine [vacuole] | several | - | YPQ1 or VBA2 or VBA3 or VBA1 | -
r_4162: Probable vacuolar amino acid transporter YPQ3 (PQ-loop repeat-containing protein 3) (Protein RTC2) (Restriction of telomere capping protein 2) | L-histidine [vacuole] <=> L-histidine [cytoplasm] | several | - | RTC2 or YPQ2 | -
r_1837: L-histidine transport, mitochondrial | L-histidine [cytoplasm] => L-histidine [mitochondrion] | several | - | - | -
r_1205: L-isoleucine transport | H+ [extracellular] + L-isoleucine [extracellular] <=> H+ [cytoplasm] + L-isoleucine [cytoplasm] | several | - | BAP2 or TAT1 or AGP1 or BAP3 or GAP1 | -
r_1203: L-isoleucine transport | H+ [vacuole] + L-isoleucine [cytoplasm] => H+ [cytoplasm] + L-isoleucine [vacuole] | several | - | AVT1 | -
r_1207: L-lactate transport | (S)-lactate [extracellular] + H+ [extracellular] => (S)-lactate [cytoplasm] + H+ [cytoplasm] | several | - | JEN1 | -
r_1211: L-leucine transport | H+ [extracellular] + L-leucine [extracellular] <=> H+ [cytoplasm] + L-leucine [cytoplasm] | several | - | BAP2 or TAT1 or AGP1 or BAP3 or GNP1 or GAP1 | -
r_1209: L-leucine transport, vacuoluar | H+ [vacuole] + L-leucine [cytoplasm] => H+ [cytoplasm] + L-leucine [vacuole] | several | - | AVT1 | -
r_1213: L-lysine transport | H+ [extracellular] + L-lysine [extracellular] <=> H+ [cytoplasm] + L-lysine [cytoplasm] | several | - | GAP1 or LYP1 | -
r_1212: L-lysine transport | H+ [vacuole] + L-lysine [cytoplasm] => H+ [cytoplasm] + L-lysine [vacuole] | several | - | YPQ1 or VBA2 or VBA3 or VBA1 | -
r_4163: Probable vacuolar amino acid transporter YPQ3 (PQ-loop repeat-containing protein 3) (Protein RTC2) (Restriction of telomere capping protein 2) | L-lysine [vacuole] <=> L-lysine [cytoplasm] | several | - | RTC2 or YPQ2 | -
r_1919: lysine transport | L-lysine [cytoplasm] => L-lysine [mitochondrion] | several | - | - | -
r_1215: L-phenylalanine transport | H+ [extracellular] + L-phenylalanine [extracellular] <=> H+ [cytoplasm] + L-phenylalanine [cytoplasm] | several | - | BAP2 or AGP1 or BAP3 or GAP1 or TAT2 | -
r_2004: phenylalanine transport | L-phenylalanine [cytoplasm] => L-phenylalanine [mitochondrion] | several | - | - | -
r_1216: L-proline transport | H+ [extracellular] + L-proline [extracellular] <=> H+ [cytoplasm] + L-proline [cytoplasm] | several | - | GAP1 or PUT4 | -
r_1905: L-proline transport | L-proline [cytoplasm] <=> L-proline [mitochondrion] | several | - | - | -
r_4187: L-proline:tRNA(Pro) ligase (AMP-forming) | ATP + L-proline + tRNA(Pro) => AMP + diphosphate + Pro-tRNA(Pro) | mitochondrion | 6.1.1.15 | AIM10 | -
r_1217: L-serine transport | H+ [extracellular] + L-serine [extracellular] <=> H+ [cytoplasm] + L-serine [cytoplasm] | several | - | AGP1 or GNP1 or AGP3 or GAP1 or DIP5 or TMS1 | -
r_1907: L-serine transport | L-serine [cytoplasm] <=> L-serine [endoplasmic reticulum] | several | - | - | -
r_2045: serine transport | L-serine [cytoplasm] <=> L-serine [mitochondrion] | several | - | - | -
r_3545: L-serine transport, cytoplasm-ER membrane | L-serine [cytoplasm] <=> L-serine [endoplasmic reticulum membrane] | several | - | - | -
r_1218: L-threonine transport | H+ [extracellular] + L-threonine [extracellular] <=> H+ [cytoplasm] + L-threonine [cytoplasm] | several | - | TAT1 or AGP1 or BAP3 or GNP1 or GAP1 | -
r_2072: threonine transport | L-threonine [cytoplasm] => L-threonine [mitochondrion] | several | - | - | -
r_4247: ATP:L-threonyl,bicarbonate adenylyltransferase | ATP + bicarbonate + L-threonine => diphosphate + H2O + L-Threonylcarbamoyladenylate | cytoplasm | 2.7.7.87 | SUA5 | -
r_4441: L-threonine transport, vacuoluar | L-threonine [cytoplasm] <=> L-threonine [vacuole] | several | - | - | -
r_1219: L-tryptophan transport | H+ [extracellular] + L-tryptophan [extracellular] <=> H+ [cytoplasm] + L-tryptophan [cytoplasm] | several | - | BAP2 or TAT1 or BAP3 or GAP1 or TAT2 | -
r_2082: tryptophan transport | L-tryptophan [cytoplasm] => L-tryptophan [mitochondrion] | several | - | - | -
r_1223: L-tyrosine transport | H+ [extracellular] + L-tyrosine [extracellular] <=> H+ [cytoplasm] + L-tyrosine [cytoplasm] | several | - | BAP2 or TAT1 or AGP1 or BAP3 or GAP1 or TAT2 | -
r_1221: L-tyrosine transport | H+ [vacuole] + L-tyrosine [cytoplasm] => H+ [cytoplasm] + L-tyrosine [vacuole] | several | - | VBA2 or AVT1 | -
r_2086: tyrosine transport | L-tyrosine [cytoplasm] => L-tyrosine [mitochondrion] | several | - | - | -
r_2087: tyrosine transport | L-tyrosine [cytoplasm] <=> L-tyrosine [peroxisome] | several | - | - | -
r_1224: L-valine transport | H+ [extracellular] + L-valine [extracellular] <=> H+ [cytoplasm] + L-valine [cytoplasm] | several | - | BAP2 or TAT1 or AGP1 or BAP3 or GAP1 | -
r_2093: valine transport | L-valine [cytoplasm] <=> L-valine [mitochondrion] | several | - | - | -
r_1225: lanosterol transport | lanosterol [extracellular] <=> lanosterol [cytoplasm] | several | - | PDR11 or AUS1 | -
r_3551: lanosterol transport, cytoplasm-ER membrane | lanosterol [cytoplasm] <=> lanosterol [endoplasmic reticulum membrane] | several | - | - | -
r_3719: lanosterol transport, ER membrane-lipid particle | lanosterol [endoplasmic reticulum membrane] <=> lanosterol [lipid particle] | several | - | - | -
r_1228: N,N'-diformyldityrosine transport | N,N'-diformyldityrosine [cytoplasm] => N,N'-diformyldityrosine [extracellular] | several | - | DTR1 | -
r_1229: NAD transport | NAD [cytoplasm] => NAD [mitochondrion] | several | - | YEA6 or YIA6 | -
r_1230: NAD transport | dAMP [mitochondrion] + NAD [cytoplasm] => dAMP [cytoplasm] + NAD [mitochondrion] | several | - | YIA6 | -
r_1231: NAD transport | AMP [mitochondrion] + NAD [cytoplasm] => AMP [cytoplasm] + NAD [mitochondrion] | several | - | YIA6 | -
r_1232: NAD transport | dGMP [mitochondrion] + NAD [cytoplasm] => dGMP [cytoplasm] + NAD [mitochondrion] | several | - | YIA6 | -
r_1235: nicotinate transport | nicotinate [extracellular] <=> nicotinate [cytoplasm] | several | - | TNA1 | -
r_1237: ornithine transport | H+ [cytoplasm] + ornithine [mitochondrion] => H+ [mitochondrion] + ornithine [cytoplasm] | several | - | ORT1 | -
r_1238: orntithine transport | H+ [extracellular] + ornithine [extracellular] <=> H+ [cytoplasm] + ornithine [cytoplasm] | several | - | CAN1 or GAP1 | -